1406431.0 (lanl/friendlyNets): Fatty Acid Degradation
Organism: Massilia sp. WF1
12 reactions and 21 genes.
The model file names no subsystems; reactions are grouped by the subsystem or pathway that their identifiers have in BiGG, VMH, KEGG or MetaCyc, so a group may be only a fragment of its pathway.

1. Octanoyl-CoA:oxygen 2-oxidoreductase, EC 1.3.3.6, 1.3.99.-, 1.3.99.13
   Octanoyl-CoA + FAD + H+ <-> (2E)-Octenoyl-CoA + FADH2  (cytosol)
   Genes: WP_047821372.1 or WP_047825954.1 or WP_047822816.1 or WP_047821766.1 or WP_047827070.1 or WP_047825629.1 or WP_084777160.1

2. (S)-3-Hydroxybutanoyl-CoA:NAD+ oxidoreductase, EC 1.1.1.211, 1.1.1.35
   NAD + (S)-3-Hydroxybutyryl-CoA <-> NADH + H+ + Acetoacetyl-CoA  (cytosol)
   Genes: WP_047825631.1 or WP_047826907.1 or WP_047825093.1 or WP_047826877.1 or WP_047825631.1 or WP_047825093.1 or WP_047825725.1 or WP_047822814.1 or WP_047826606.1 or WP_047826875.1

3. Acetyl-CoA:acetyl-CoA C-acetyltransferase, EC 2.3.1.9
   2 Acetyl-CoA <-> CoA + Acetoacetyl-CoA  (cytosol)
   Genes: WP_047821368.1 or WP_047825632.1 or WP_047821556.1 or WP_047822465.1 or WP_052234292.1

4. Lauroyl-CoA:(acceptor) 2,3-oxidoreductase, EC 1.3.3.6, 1.3.99.-, 1.3.99.13
   Lauroyl-CoA + FAD + H+ <-> (2E)-Dodecenoyl-CoA + FADH2  (cytosol)
   Genes: WP_047821372.1 or WP_047825954.1 or WP_047822816.1 or WP_047821766.1 or WP_047827070.1 or WP_047825629.1 or WP_084777160.1

5. Decanoyl-CoA:(acceptor) 2,3-oxidoreductase, EC 1.3.3.6, 1.3.99.-, 1.3.99.13
   Decanoyl-CoA + FAD + H+ <-> FADH2 + (2E)-Decenoyl-CoA  (cytosol)
   Genes: WP_047821372.1 or WP_047825954.1 or WP_047822816.1 or WP_047821766.1 or WP_047827070.1 or WP_047825629.1 or WP_084777160.1

6. Glutaryl-CoA:(acceptor) 2,3-oxidoreductase (decarboxylating), EC 1.3.99.7
   Glutaryl-CoA + FAD + H+ -> Crotonyl-CoA + CO2 + FADH2  (cytosol)
   Genes: WP_047825954.1 or WP_047822816.1 or WP_047821766.1 or WP_047827070.1 or WP_047825629.1 or WP_047821393.1

7. Butanoyl-CoA:oxygen 2-oxidoreductase, EC 1.3.3.6, 1.3.8.1, 1.3.99.-
   Crotonyl-CoA + FADH2 -> FAD + H+ + Butyryl-CoA  (cytosol)
   Genes: WP_047821372.1 or WP_047825954.1 or WP_047822816.1 or WP_047821766.1 or WP_047827070.1 or WP_047825629.1

8. (S)-3-Hydroxybutanoyl-CoA hydro-lyase, EC 4.2.1.-, 4.2.1.17, 4.2.1.55
   (S)-3-Hydroxybutyryl-CoA <-> H2O + Crotonyl-CoA  (cytosol)
   Genes: WP_047825631.1 or WP_047825093.1 or WP_047825725.1 or WP_047822814.1 or WP_047826606.1 or WP_047826875.1

9. Tetradecanoyl-CoA:(acceptor) 2,3-oxidoreductase, EC 1.3.3.6, 1.3.99.-, 1.3.99.13
   FAD + H+ + Myristoyl-CoA <-> (2E)-Tetradecenoyl-CoA + FADH2  (cytosol)
   Genes: WP_047825954.1 or WP_047822816.1 or WP_047821766.1 or WP_047827070.1 or WP_047825629.1 or WP_084777160.1

10. (S)-3-Hydroxybutanoyl-CoA 3-epimerase, EC 5.1.2.3
   (S)-3-Hydroxybutyryl-CoA <-> (R)-3-Hydroxybutanoyl-CoA  (cytosol)
   Genes: WP_047825093.1

11. Palmitoyl-CoA:oxygen 2-oxidoreductase, EC 1.3.3.6, 1.3.8.9, 1.3.99.-
   FAD + H+ + Palmitoyl-CoA <-> FADH2 + (2E)-Hexadecenoyl-CoA  (cytosol)
   Genes: WP_047821372.1 or WP_047825954.1 or WP_047822816.1 or WP_047821766.1 or WP_047827070.1 or WP_047825629.1 or WP_084777160.1

12. Hexanoyl-CoA:(acceptor) 2,3-oxidoreductase, EC 1.3.3.6, 1.3.8.1, 1.3.99.-
   FAD + H+ + Hexanoyl-CoA <-> (2E)-Hexenoyl-CoA + FADH2  (cytosol)
   Genes: WP_047821372.1 or WP_047825954.1 or WP_047822816.1 or WP_047821766.1 or WP_047827070.1 or WP_047825629.1 or WP_084777160.1

Genes: WP_047821372.1, WP_047825954.1, WP_047822816.1, WP_047821766.1, WP_047827070.1, WP_047825629.1, WP_084777160.1, WP_047825631.1, WP_047826907.1, WP_047825093.1, WP_047826877.1, WP_047825725.1, WP_047822814.1, WP_047826606.1, WP_047826875.1, WP_047821368.1, WP_047825632.1, WP_047821556.1, WP_047822465.1, WP_052234292.1, WP_047821393.1